One subsystem of C_scindens_ATCC35704 (cumbof/muODE), a genome-scale metabolic model of an organism or community that the file does not name: 3 reactions and 1 gene.

- Neu5Ac <-> Pyruvate + N-Acetyl-D-mannosamine in the cytosol. N-Acetylneuraminate pyruvate-lyase (N-acetyl-D-mannosamine-forming) (EC 4.1.3.3), encoded by CP036170_1_1976. KEGG R01811; MetaNetX MNXR95296.
- 5-acetamido-3,5-dideoxy-D-glycero-alpha-D-galacto-non-2-ulopyranosonate <-> Pyruvate + N-Acetyl-D-mannosamine in the cytosol. N-Acetylneuraminate pyruvate-lyase (N-acetyl-D-mannosamine-forming) (EC 4.1.3.3), encoded by CP036170_1_1976.
- 5-acetamido-3,5-dideoxy-D-glycero-beta-D-galacto-non-2-ulopyranosonate <-> Pyruvate + N-Acetyl-D-mannosamine in the cytosol. N-Acetylneuraminate pyruvate-lyase (N-acetyl-D-mannosamine-forming) (EC 4.1.3.3), encoded by CP036170_1_1976.

Subsystem: N-acetylneuraminate and N-acetylmannosamine degradation II